1852370.3 (emmamglass/ProbioticsAndWomensHealth): Pantothenate and CoA biosynthesis
Organism: Prevotellamassilia timonensis
14 reactions and 13 genes.
The model file names no subsystems; reactions are grouped by the subsystem or pathway that their identifiers have in BiGG, VMH, KEGG or MetaCyc, so a group may be only a fragment of its pathway.
Gene identifiers with a prefix, such as pru:PRU_1142, appear to be sequence matches in KEGG and can belong to other species.

1. (R)-Pantoate:NADP+ 2-oxidoreductase, EC 1.1.1.169
   Pantoate + NADP <=> 2-Dehydropantoate + NADPH + H+  (cytosol)
   Genes: pru:PRU_1142 or sdz:Asd1617_00381

2. 3-CH3-2-OXOBUTANOATE-OH-CH3-XFER-RXN, EC 2.1.2.11
   H2O + 3-Methyl-2-oxobutanoate + 5-10-Methylenetetrahydrofolate <=> Tetrahydrofolate + 2-Dehydropantoate  (cytosol)
   Genes: bsa:Bacsa_1405

3. Acetolactate Synthase, EC 2.2.1.6
   2 Pyruvate + H+ => CO2 + ALCTT  (cytosol)
   Genes: alq:C7Y71_010905 or alq:C7Y71_010910

4. 2,3-Dihydroxy-3-Methylbutanoate:Nadp+ Oxidoreductase (Isomerizing), EC 1.1.1.86
   ALCTT + NADPH + H+ <=> 2,3-Dihydroxy-isovalerate + NADP  (cytosol)
   Genes: alq:C7Y71_010915

5. 2,3-Dihydroxy-3-methylbutanoate hydro-lyase, EC 4.2.1.9
   2,3-Dihydroxy-isovalerate => H2O + 3-Methyl-2-oxobutanoate  (cytosol)
   Genes: alq:C7Y71_010900

6. ATP:pantothenate 4'-phosphotransferase, EC 2.7.1.33, 2.7.1.34
   Pantetheine + ATP <=> Phosphopantetheine + ADP + H+  (cytosol)
   Genes: alq:C7Y71_011600

7. Pantetheine-Phosphate Adenylyltransferase, EC 2.7.7.3
   ATP + Phosphopantetheine => PPi + Dephospho-CoA  (cytosol)
   Genes: alq:C7Y71_007700

8. Dephospho-Coa Kinase, EC 2.7.1.24
   Dephospho-CoA + ATP => ADP + CoA + H+  (cytosol)
   Genes: pdt:Prede_1602 or alq:C7Y71_003970

9. ATP:pantothenate 4'-phosphotransferase, EC 2.7.1.33
   N-Pantothenoylcysteine + ATP <=> (R)-4'-Phosphopantothenoyl-L-cysteine + ADP + H+  (cytosol)
   Genes: alq:C7Y71_011600

10. N-[(R)-4'-Phosphopantothenoyl]-L-cysteine carboxy-lyase, EC 4.1.1.36
   (R)-4'-Phosphopantothenoyl-L-cysteine + H+ => CO2 + Phosphopantetheine  (cytosol)
   Genes: bvu:BVU_2892

11. CoA:apo-[acyl-carrier-protein] pantetheinephosphotransferase, EC 2.7.8.-, 2.7.8.7
   apo-ACP + CoA <=> Adenosine 3-5-bisphosphate + ACP  (cytosol)
   Genes: bhl:Bache_2945

12. ATP:pantothenate 4-phosphotransferase
   PAN [extracellular] + H2O [cytosol] + ATP [cytosol] => ADP [cytosol] + Phosphate [cytosol] + H+ [cytosol] + PAN [cytosol]

13. ATP:pantothenate 4'-phosphotransferase, EC 2.7.1.33
   PAN + ATP <=> 4-phosphopantothenate + ADP + H+  (cytosol)
   Genes: alq:C7Y71_011600

14. (R)-4'-Phosphopantothenate:L-Cysteine Ligase, EC 6.3.2.5
   4-phosphopantothenate + CTP + L-Cysteine => PPi + CMP + 2 H+ + (R)-4'-Phosphopantothenoyl-L-cysteine  (cytosol)
   Genes: bvu:BVU_2892

Genes: alq:C7Y71_010915, pru:PRU_1142, sdz:Asd1617_00381, pdt:Prede_1602, alq:C7Y71_003970, alq:C7Y71_010905, alq:C7Y71_010910, alq:C7Y71_011600, bsa:Bacsa_1405, alq:C7Y71_007700, bvu:BVU_2892, bhl:Bache_2945, alq:C7Y71_010900